De Novo Triacylglycerol Biosynthesis TG(20:0/18:1(9Z)/20:3(5Z,8Z,11Z)) (SMP0152760)

Organism: Bos taurus
Category: Metabolite Pathway / Metabolic
Propagated by homology from SMP0019098

Summary
A triglyceride (TG, triacylglycerol, TAG, or triacylglyceride) is an ester derived from glycerol and three fatty acids. Triglycerides are the main constituents of body fat in humans and other animals, as well as vegetable fat. They are also present in the blood to enable the bidirectional transference of adipose fat and blood glucose from the liver, and are a major component of human skin oils. (Wikipedia) De novo biosynthesis of triglycerides is also known as the phosphatidic acid pathway, and it is mainly associated with the liver and adipose tissue. All membrane-localized enzymes are coloured dark green in the image. First, dihydroxyacetone phosphate (or glycerone phosphate) from glycolysis is used by the cytosolic enzyme glycerol-3-phosphate dehydrogenase [NAD(+)] to synthesize sn-glycerol 3-phosphate. Second, the mitochondrial outer membrane enzyme glycerol-3-phosphate acyltransferase esterifies an acyl-group to the sn-1 position of sn-glycerol 3-phosphate to form 1-acyl-sn-glycerol 3-phosphate (lysophosphatidic acid or LPA). The next three steps are localized to the endoplasmic reticulum membrane. The enzyme 1-acyl-sn-glycerol-3-phosphate acyltransferase converts LPA into phosphatidic acid (1,2-diacyl-sn-glycerol 3-phosphate) by esterifying an acyl-group to the sn-2 position of the glycerol backbone. Next, magnesium-dependent phosphatidate phosphatase catalyzes the conversion of phosphatidic acid into diacylglycerol. Last, the enzyme diacylglycerol O-acyltransferase synthesizes triacylglycerol from diacylglycerol and a fatty acyl-CoA.

Proteins
Glycerol-3-phosphate dehydrogenase [NAD(+)], cytoplasmic (GPD1, Q5EA88)

Metabolites
Coenzyme A; DG(20:0/18:1(9Z)/0:0); Dihydroxyacetone phosphate; Eicosanoyl-CoA; Glycerol 3-phosphate; Hydrogen Ion; LysoPA(20:0/0:0); Meadoyl-CoA; NAD; NADH; Oleoyl-CoA; PA(20:0/18:1(9Z)); Phosphate; TG(20:0/18:1(9Z)/20:3(5Z,8Z,11Z)); Water

Reactions among these elements
1. Dihydroxyacetone phosphate + NADH => Glycerol 3-phosphate + NAD; catalyst: Glycerol-3-phosphate dehydrogenase [NAD(+)], cytoplasmic (GPD1)
2. Eicosanoyl-CoA + Glycerol 3-phosphate => Coenzyme A + LysoPA(20:0/0:0); catalyst: Glycerol-3-phosphate acyltransferase (GNPAT)
3. LysoPA(20:0/0:0) + Oleoyl-CoA => Coenzyme A + PA(20:0/18:1(9Z)); catalyst: 1-Acyl-sn-glycerol-3-phosphate acyltransferase
4. PA(20:0/18:1(9Z)) + Water => DG(20:0/18:1(9Z)/0:0) + Phosphate; catalyst: Phosphatidate phosphatase
5. DG(20:0/18:1(9Z)/0:0) + Meadoyl-CoA => TG(20:0/18:1(9Z)/20:3(5Z,8Z,11Z)) + Coenzyme A; catalyst: Diacylglycerol O-acyltransferase

References
PMID 16305752, PMID 16276094, PMID 11860120, PMID 19393038, PMID 11827942, PMID 12077321